Primary bile acid biosynthesis in Lacticaseibacillus casei
Subsystem of Lactobacillus casei KL1-Liu (Tjmoutinho/Lactobacillus), a genome-scale metabolic model of Lacticaseibacillus casei. It holds 6 reactions and 3 genes.
The model file names no subsystems; reactions are grouped by the subsystem or pathway that their identifiers have in BiGG, VMH, KEGG or MetaCyc, so a group may be only a fragment of its pathway.

1. chenodeoxycholoyltaurine amidohydrolase (rxn02796_c), EC 3.5.1.24, 3.5.1.74
   H2O + Taurochenodeoxycholate <=> Taurine + Chenodiol  (cytosol)
   Genes: 1582_._26_._peg_._2824 or 1582_._26_._peg_._70

2. Taurocholate amidohydrolase (rxn02015_c), EC 3.5.1.24
   H2O + Taurocholate <=> Taurine + Cholate  (cytosol)
   Genes: 1582_._26_._peg_._2824 or 1582_._26_._peg_._70

3. Glycocholate amidohydrolase (rxn04068_c), EC 3.5.1.24
   H2O + Glycocholate <=> Glycine + Cholate  (cytosol)
   Genes: 1582_._26_._peg_._2824 or 1582_._26_._peg_._70

4. Glycochenodeoxycholate amidohydrolase (rxn02795_c), EC 3.5.1.24
   H2O + Glycochenodeoxycholate <=> Glycine + Chenodiol  (cytosol)
   Genes: 1582_._26_._peg_._2824 or 1582_._26_._peg_._70

5. 3alpha,7alpha,12alpha-trihydroxy-5beta-cholanoyl-CoA:propanoyl-CoA C-acyltransferase (rxn02639_c), EC 2.3.1.176
   Propionyl-CoA + Choloyl-CoA <=> CoA + 3alpha,7alpha,12alpha-Trihydroxy-5beta-24-oxocholestanoyl-CoA  (cytosol)
   Genes: 1582_._26_._peg_._2353

6. Propanoyl-CoA:acetyl-CoA C-acyltransferase (rxn14138_c), EC 2.3.1.176
   Propionyl-CoA + Chenodeoxycholoyl-CoA <=> CoA + 3alpha,7alpha-Dihydroxy-5beta-24-oxocholestanoyl-CoA  (cytosol)
   Genes: 1582_._26_._peg_._2353

Genes: 1582_._26_._peg_._2824, 1582_._26_._peg_._70, 1582_._26_._peg_._2353